One subsystem of MAGs_co_1157 (ParkinsonLab/ChickenGIT_modeling), a genome-scale metabolic model of an organism or community that the file does not name: 8 reactions and 6 genes.

reaction | equation | compartment | EC | gene rule | PMID
ATP:L-aspartate 4-phosphotransferase | ATP + L-Aspartate ⇌ ADP + 4-Phospho-L-aspartate | cytosol | 2.7.2.4 | - | -
L-Aspartate-4-semialdehyde:NADP+ oxidoreductase (phosphorylating) | Phosphate + NADP + L-Aspartate4-semialdehyde ⇌ H+ + NADPH + 4-Phospho-L-aspartate | cytosol | 1.2.1.11 | MAGs_co_1157_fna7_45319_44306 | -
L-Aspartate-4-semialdehyde hydro-lyase (adding pyruvate and cyclizing) | Pyruvate + L-Aspartate4-semialdehyde → H2O + H+ + (2S,4S)-4-Hydroxy-2,3,4,5-tetrahydrodipicolinate | cytosol | 4.3.3.7, 4.2.1.52 | MAGs_co_1157_fna1_107700_106813 | -
2,3,4,5-Tetrahydrodipicolinate:NAD+ oxidoreductase | H+ + NADH + (2S,4S)-4-Hydroxy-2,3,4,5-tetrahydrodipicolinate → H2O + NAD + tetrahydrodipicolinate | cytosol | 1.17.1.8, 1.3.1.26 | MAGs_co_1157_fna1_106808_106062 | -
2,3,4,5-Tetrahydrodipicolinate:NADP+ oxidoreductase | H+ + NADPH + (2S,4S)-4-Hydroxy-2,3,4,5-tetrahydrodipicolinate → H2O + NADP + tetrahydrodipicolinate | cytosol | 1.17.1.8, 1.3.1.26 | MAGs_co_1157_fna1_106808_106062 | -
LL-2,6-Diaminoheptanedioate 2-epimerase | LL-2,6-Diaminopimelate ⇌ meso-2,6-Diaminopimelate | cytosol | 5.1.1.7 | MAGs_co_1157_fna13_21750_22556 | -
meso-2,6-diaminoheptanedioate carboxy-lyase (L-lysine-forming) | H+ + meso-2,6-Diaminopimelate → CO2 + L-Lysine | cytosol | 4.1.1.20 | MAGs_co_1157_fna19_16227_17483 | -
LL-2,6-diaminoheptanedioate:2-oxoglutarate aminotransferase | 2-Oxoglutarate + LL-2,6-Diaminopimelate → H2O + H+ + L-Glutamate + tetrahydrodipicolinate | cytosol | 2.6.1.83 | MAGs_co_1157_fna19_15062_16201 | -

Subsystem: L-lysine biosynthesis VI